Starch and sucrose metabolism in Homo sapiens
Subsystem of blankName (QuantitativeBiology/ai-hackathon-humangem), a genome-scale metabolic model of Homo sapiens. It holds 38 reactions and 31 genes.

1. UDP-glucose:NAD+ 6-oxidoreductase, EC 1.1.1.22
   H2O + 2 NAD+ + UDP-glucose -> 3 H+ + 2 NADH + UDP-glucuronate  (cytosol)
   Genes: UGDH
   Evidence: PMID 9737970, 9850599

2. alpha,alpha-trehalose glucohydrolase, EC 3.2.1.28
   H2O + trehalose -> 2 glucose  (extracellular)
   Genes: TREH or PGGHG
   Evidence: PMID 5125320, 8222277, 8773341, 9427547

3. MAR09727, EC 2.4.1.11
   UDP-glucose -> H+ + UDP + glycogen  (cytosol)
   Genes: GYS1 or GYS2 or PPP1R3C or PPP1R3B

4. MAR08568, EC 3.2.1.1
   H2O + maltodecaose -> fructose + maltononaose  (cytosol)
   Genes: LYZL1 or AMY1B or AMY1C or AMY1A or AMY2B or AMY2A

5. MAR08570, EC 3.2.1.1
   2 H2O + maltononaose -> 2 fructose + maltoheptaose  (cytosol)
   Genes: LYZL1 or AMY1B or AMY1C or AMY1A or AMY2B or AMY2A

6. MAR08572, EC 3.2.1.1
   H2O + maltoheptaose -> fructose + maltohexaose  (cytosol)
   Genes: LYZL1 or AMY1B or AMY1C or AMY1A or AMY2B or AMY2A

7. MAR08574, EC 3.2.1.1
   H2O + maltohexaose -> fructose + maltopentaose  (cytosol)
   Genes: LYZL1 or AMY1B or AMY1C or AMY1A or AMY2B or AMY2A

8. MAR08576, EC 3.2.1.1
   H2O + maltopentaose -> fructose + maltotetraose  (cytosol)
   Genes: LYZL1 or AMY1B or AMY1C or AMY1A or AMY2B or AMY2A

9. MAR08578, EC 3.2.1.1
   H2O + maltotetraose -> fructose + maltotriose  (cytosol)
   Genes: LYZL1 or AMY1B or AMY1C or AMY1A or AMY2B or AMY2A

10. MAR08591, EC 3.2.1.20
   H2O + maltotriose -> glucose + maltose  (cytosol)
   Genes: GANC or MGAM

11. MAR08582, EC 3.2.1.1
   H2O + maltose -> 2 fructose  (cytosol)
   Genes: LYZL1 or AMY1B or AMY1C or AMY1A or AMY2B or AMY2A

12. maltose glucohydrolase, EC 3.2.1.20
   H2O + maltose -> 2 glucose  (cytosol)
   Genes: GANC or MGAM

13. MAR08580, EC 3.2.1.1
   H2O + maltotriose -> fructose + maltose  (cytosol)
   Genes: LYZL1 or AMY1B or AMY1C or AMY1A or AMY2B or AMY2A

14. MAR08569, EC 3.2.1.1
   H2O + maltodecaose -> glucose + maltononaose  (extracellular)
   Genes: LYZL1 or AMY1B or AMY1C or AMY1A or AMY2B or AMY2A

15. MAR08571, EC 3.2.1.1
   2 H2O + maltononaose -> 2 glucose + maltoheptaose  (extracellular)
   Genes: LYZL1 or AMY1B or AMY1C or AMY1A or AMY2B or AMY2A

16. MAR08573, EC 3.2.1.1
   H2O + maltoheptaose -> glucose + maltohexaose  (extracellular)
   Genes: LYZL1 or AMY1B or AMY1C or AMY1A or AMY2B or AMY2A

17. MAR08575, EC 3.2.1.1
   H2O + maltohexaose -> glucose + maltopentaose  (extracellular)
   Genes: LYZL1 or AMY1B or AMY1C or AMY1A or AMY2B or AMY2A

18. MAR08577, EC 3.2.1.1
   H2O + maltopentaose -> glucose + maltotetraose  (extracellular)
   Genes: LYZL1 or AMY1B or AMY1C or AMY1A or AMY2B or AMY2A

19. MAR08579, EC 3.2.1.1
   H2O + maltotetraose -> glucose + maltotriose  (extracellular)
   Genes: LYZL1 or AMY1B or AMY1C or AMY1A or AMY2B or AMY2A

20. MAR08581, EC 3.2.1.1
   H2O + maltotriose -> glucose + maltose  (extracellular)
   Genes: LYZL1 or AMY1B or AMY1C or AMY1A or AMY2B or AMY2A

21. maltose glucohydrolase, EC 3.2.1.20
   H2O + maltose -> 2 glucose  (extracellular)
   Genes: CAPN3 or GAA or GANC or MGAM
   Evidence: PMID 1885588, 2141837, 3128290, 6362728, 7358666

22. MAR08592, EC 3.2.1.20
   H2O + maltotriose -> glucose + maltose  (lysosome)
   Genes: GAA

23. maltose glucohydrolase, EC 3.2.1.20
   H2O + maltose -> 2 glucose  (lysosome)
   Genes: GAA

24. 1,4-alpha-D-Glucan glucohydrolase, EC 3.2.1.3
   8 H2O + starch structure 1 -> 8 glucose + starch structure 2  (extracellular)
   Genes: MGAM

25. MAR08584, EC 3.2.1.10
   H2O + starch structure 2 -> glucose + maltose  (extracellular)
   Genes: SI

26. Alpha-Amylase, Extracellular (Glygn2 -> Glygn4), EC 3.2.1.1
   8 H2O + glycogenin G4G7 -> 8 glucose + Glycogen, Structure 4 (Glycogenin-1,6-{2[1,4-Glc], [1,4-Glc]})  (extracellular)
   Genes: (SLC7A9 and SLC3A1) or SLC3A2 or AMY1B or AMY1C or AMY1A or AMY2B or AMY2A

27. Oligo-1, 6-Glucosidase (Glygn4 -> Glygn5), Extracellular, EC 3.2.1.10
   H2O + Glycogen, Structure 4 (Glycogenin-1,6-{2[1,4-Glc], [1,4-Glc]}) -> glucose + Glycogen, Structure 5 (Glycogenin-2[1,4-Glc])  (extracellular)
   Genes: SI

28. Alpha, Alpha-Trehalase, EC 3.2.1.28
   H2O + trehalose -> 2 glucose  (cytosol)
   Genes: TREH or PGGHG

29. UDPglucose Pyrophosphohydrolase, EC 3.6.1.45
   H2O + UDP-glucose -> 2 H+ + UMP + glucose-1-phosphate  (extracellular)
   Genes: ENPP3 or ENPP1
   Evidence: PMID 11579996, 11946484, 12429023, 12846830, 1315502, 2822037, 2848456, 3001038, 4403504, 7532398, 7860751, 8001561

30. UDP-alpha-D-glucose:glycogenin alpha-D-glucosyltransferase, EC 2.4.1.186
   glycogenin + 8 UDP-glucose -> glycogenin G8 + 8 H+ + 8 UDP  (cytosol)
   Genes: GYG2 or GYG1
   Evidence: PMID 12133002, 4475632, 5810070

31. MAR05396, EC 2.4.1.11
   glycogenin G8 + 3 UDP-glucose -> glycogenin G11 + 3 H+ + 3 UDP  (cytosol)
   Genes: GYG2 or GYS1 or GYS2 or GYG1
   Evidence: PMID 12133002, 4475632, 5810070

32. MAR05397, EC 2.4.1.18
   glycogenin G11 -> glycogenin G4G7  (cytosol)
   Genes: GBE1
   Evidence: PMID 12133002, 4475632, 5810070

33. MAR05398, EC 2.4.1.1
   glycogenin G4G7 + 3 Pi -> 3 glucose-1-phosphate + glycogenin G4G4  (cytosol)
   Genes: PYGM or PYGL or PYGB
   Evidence: PMID 12133002, 4475632, 5810070

34. 3-phospho-D-glyceroyl-phosphate:alpha-D-glucose-1-phosphate 6-phosphotransferase, EC 2.7.1.106
   1,3-bisphospho-D-glycerate + glucose-1-phosphate -> 3-phospho-D-glycerate + glucose-1,6-bisphosphate  (cytosol)
   Genes: PGM2L1

35. MAR05399, EC 2.4.1.25
   glycogenin G4G4 -> glycogenin G7G1  (cytosol)
   Genes: AGL
   Evidence: PMID 12133002, 4475632, 5810070

36. MAR05400, EC 3.2.1.33
   glycogenin G7G1 + H2O -> glucose + glycogenin G7  (cytosol)
   Genes: AGL
   Evidence: PMID 12133002, 4475632, 5810070

37. MAR05401, EC 2.4.1.1
   glycogenin G7 + 7 Pi -> 7 glucose-1-phosphate + glycogenin  (cytosol)
   Genes: PYGM or PYGL or PYGB
   Evidence: PMID 12133002, 4475632, 5810070

38. Glycogen Debranching Enzyme, EC 3.2.1.33
   glycogenin G4G4 + H2O -> glucose + glycogenin G7  (cytosol)
   Genes: AGL
   Evidence: PMID 1374391

Genes: CAPN3, GAA, GANC, MGAM, UGDH, TREH, PGGHG, GYG2, GYG1, GYS1, GYS2, PPP1R3C, PPP1R3B, GBE1, PYGM, PYGL, PYGB, AGL, LYZL1, AMY1B, AMY1C, AMY1A, AMY2B, AMY2A, SI, PGM2L1, SLC7A9, SLC3A1, SLC3A2, ENPP3, ENPP1